One subsystem of SRR9205826.asm1 (Gibbons-Lab/2021_microbiome_course_data), a genome-scale metabolic model of an organism or community that the file does not name: 8 reactions and 3 genes.
The model file names no subsystems; reactions are grouped by the subsystem or pathway that their identifiers have in BiGG, VMH, KEGG or MetaCyc, so a group may be only a fragment of its pathway.

1. HMEDS
   2-C-methyl-D-erythritol 2,4-cyclodiphosphate + 2 Reduced ferredoxin -> 2 Oxidized ferredoxin + H2O + Hmbpp c  (cytosol)
   Genes: k141_8_54

2. HMEDR
   2 H+ + Hmbpp c + NADH -> H2O + Isopentenyl diphosphate + NAD+  (cytosol)

3. DCPDPS
   Farnesyl diphosphate + 7 Isopentenyl diphosphate -> (E,E,E,E,E,E,E,Z,Z) Decaprenyl diphosphate + 7 Diphosphate  (cytosol)

4. UDPDPS2
   (E,E,E,E,E,E,E,Z,Z) Decaprenyl diphosphate + Isopentenyl diphosphate + H+ -> Diphosphate + Undecaprenyl diphosphate  (cytosol)
   Genes: k141_67_371

5. Decaprenyl synthase, EC 2.5.1.91
   Farnesyl diphosphate + 7 Isopentenyl diphosphate -> All trans Decaprenyl diphosphate + 7 Diphosphate  (cytosol)
   Genes: k141_33_10 or k141_67_371

6. Undecaprenyl-diphosphate synthase
   All trans Decaprenyl diphosphate + Isopentenyl diphosphate + H+ -> Diphosphate + Undecaprenyl diphosphate  (cytosol)
   Genes: k141_67_371

7. IPDPUDCT
   Geranylgeranyl diphosphate + 7 Isopentenyl diphosphate + H+ -> 7 Diphosphate + Undecaprenyl diphosphate  (cytosol)
   Genes: k141_67_371

8. 2C-methyl-D-erythritol 2,4 cyclodiphosphate dehydratase
   2-C-methyl-D-erythritol 2,4-cyclodiphosphate + H+ -> 1-hydroxy-2-methyl-2-(E)-butenyl 4-diphosphate + H2O  (cytosol)
   Genes: k141_8_54

Subsystem: Polyprenyl Metabolism